Pathway: Folate biosynthesis - Brucella melitensis ATCC 23457
KEGG pathway bmi00790
Organism: Brucella melitensis ATCC 23457 (Prokaryotes > Bacteria > Alphaproteobacteria > Brucella)
The steps and any description are KEGG's general ones. This genome's genes are matched to them by orthology.
Class: Metabolism > Metabolism of cofactors and vitamins

Tetrahydrofolate biosynthesis, GTP => THF (module M00126, complete in this genome)
1) GTP => Formamidopyrimidine nucleoside triphosphate. GTP + H2O <=> Formamidopyrimidine nucleoside triphosphate (R00428, EC 3.5.4.16). Catalysed by GTP cyclohydrolase IA: folE (BMEA_A1116).
2) Formamidopyrimidine nucleoside triphosphate => 2,5-Diaminopyrimidine nucleoside triphosphate. Formamidopyrimidine nucleoside triphosphate + H2O <=> 2,5-Diaminopyrimidine nucleoside triphosphate + Formate (R05046, EC 3.5.4.16). Catalysed by GTP cyclohydrolase IA: folE.
3) 2,5-Diaminopyrimidine nucleoside triphosphate <=> 2,5-Diamino-6-(5'-triphosphoryl-3',4'-trihydroxy-2'-oxopentyl)-amino-4-oxopyrimidine (R05048, EC 3.5.4.16). Catalysed by GTP cyclohydrolase IA: folE.
4) 2,5-Diamino-6-(5'-triphosphoryl-3',4'-trihydroxy-2'-oxopentyl)-amino-4-oxopyrimidine => 7,8-Dihydroneopterin 3'-triphosphate. 7,8-Dihydroneopterin 3'-triphosphate + H2O <=> 2,5-Diamino-6-(5'-triphosphoryl-3',4'-trihydroxy-2'-oxopentyl)-amino-4-oxopyrimidine (R04639, EC 3.5.4.16). Catalysed by GTP cyclohydrolase IA: folE.
5) 7,8-Dihydroneopterin 3'-triphosphate => Dihydroneopterin phosphate. Reaction R04638. No gene is listed for this step.
6) Dihydroneopterin phosphate => 7,8-Dihydroneopterin. Reaction R04621. No gene is listed for this step.
  Alternative to steps 5-6: 7,8-Dihydroneopterin 3'-triphosphate => 7,8-Dihydroneopterin. 7,8-Dihydroneopterin 3'-triphosphate + 3 H2O <=> 7,8-Dihydroneopterin + 3 Orthophosphate (R04620, EC 3.1.3.1). Catalysed by alkaline phosphatase: BMEA_A1244.
7) 7,8-Dihydroneopterin => 6-(Hydroxymethyl)-7,8-dihydropterin. 7,8-Dihydroneopterin <=> Glycolaldehyde + 6-(Hydroxymethyl)-7,8-dihydropterin (R03504, EC 4.1.2.25). Catalysed by 7,8-dihydroneopterin aldolase/epimerase/oxygenase: folB (BMEA_A1071).
8) 6-(Hydroxymethyl)-7,8-dihydropterin => 6-Hydroxymethyl-7,8-dihydropterin diphosphate. ATP + 6-(Hydroxymethyl)-7,8-dihydropterin <=> AMP + 6-Hydroxymethyl-7,8-dihydropterin diphosphate (R03503, EC 2.7.6.3). Catalysed by 2-amino-4-hydroxy-6-hydroxymethyldihydropteridine diphosphokinase: folK (BMEA_A1072).
9) From the product of step 7: 6-(Hydroxymethyl)-7,8-dihydropterin => Dihydropteroate. 6-(Hydroxymethyl)-7,8-dihydropterin + 4-Aminobenzoate <=> Dihydropteroate + H2O (R03066, EC 2.5.1.15). Catalysed by dihydropteroate synthase: folP (BMEA_A1070).
10) From the product of step 8: 6-Hydroxymethyl-7,8-dihydropterin diphosphate => Dihydropteroate. 6-Hydroxymethyl-7,8-dihydropterin diphosphate + 4-Aminobenzoate <=> Diphosphate + Dihydropteroate (R03067, EC 2.5.1.15). Catalysed by dihydropteroate synthase: folP.
11) Dihydropteroate => Dihydrofolate. ATP + Dihydropteroate + L-Glutamate <=> ADP + Orthophosphate + Dihydrofolate (R02237, EC 6.3.2.12, 6.3.2.17). Catalysed by dihydrofolate synthase / folylpolyglutamate synthase: folC (BMEA_A2166).
12) Dihydrofolate <=> Tetrahydrofolate. Tetrahydrofolate + NAD+ <=> Dihydrofolate + NADH + H+ (R00936, EC 1.5.1.3). Catalysed by dihydrofolate reductase: BMEA_A1445. Alternatively: Tetrahydrofolate + NADP+ <=> Dihydrofolate + NADPH + H+ (R00939, EC 1.5.1.3). Catalysed by dihydrofolate reductase: BMEA_A1445.

PreQ1 biosynthesis, GTP => 7-Aminomethyl-7-deazaguanine (module M00988, complete in this genome)
1) GTP => Formamidopyrimidine nucleoside triphosphate. Reaction R00428 (folE), as in step 1 of module M00126.
2) Formamidopyrimidine nucleoside triphosphate => 2,5-Diaminopyrimidine nucleoside triphosphate. Reaction R05046 (folE), as in step 2 of module M00126.
3) 2,5-Diaminopyrimidine nucleoside triphosphate => 2,5-Diamino-6-(5'-triphosphoryl-3',4'-trihydroxy-2'-oxopentyl)-amino-4-oxopyrimidine. Reaction R05048 (folE), as in step 3 of module M00126.
4) 2,5-Diamino-6-(5'-triphosphoryl-3',4'-trihydroxy-2'-oxopentyl)-amino-4-oxopyrimidine => 7,8-Dihydroneopterin 3'-triphosphate. Reaction R04639 (folE), as in step 4 of module M00126.
5) 7,8-Dihydroneopterin 3'-triphosphate => 6-Carboxy-5,6,7,8-tetrahydropterin. 7,8-Dihydroneopterin 3'-triphosphate + H2O <=> 6-Carboxy-5,6,7,8-tetrahydropterin + Acetaldehyde + Triphosphate (R09959, EC 4.1.2.50). Catalysed by 6-pyruvoyltetrahydropterin/6-carboxytetrahydropterin synthase: queD (BMEA_A2030).
6) 6-Carboxy-5,6,7,8-tetrahydropterin => 7-Carboxy-7-carbaguanine. 6-Carboxy-5,6,7,8-tetrahydropterin <=> 7-Carboxy-7-carbaguanine + Ammonia (R10002, EC 4.3.99.3). Catalysed by 7-carboxy-7-deazaguanine synthase: queE (BMEA_A2031).
7) 7-Carboxy-7-carbaguanine => 7-Cyano-7-carbaguanine. 2 ATP + Ammonia + 7-Carboxy-7-carbaguanine <=> 2 AMP + 2 Diphosphate + 7-Cyano-7-carbaguanine (R09978, EC 6.3.4.20). Catalysed by 7-cyano-7-deazaguanine synthase: BMEA_A2029.
8) 7-Cyano-7-carbaguanine => 7-Aminomethyl-7-carbaguanine. 7-Aminomethyl-7-carbaguanine + 2 NADP+ <=> 7-Cyano-7-carbaguanine + 2 NADPH + 2 H+ (R07605, EC 1.7.1.13). Catalysed by 7-cyano-7-deazaguanine reductase: queF (BMEA_A1227).

Molybdenum cofactor biosynthesis, GTP => molybdenum cofactor (module M00880, complete in this genome)
1) GTP => (8S)-3',8-Cyclo-7,8-dihydroguanosine 5'-triphosphate. GTP + S-Adenosyl-L-methionine + Reduced acceptor <=> (8S)-3',8-Cyclo-7,8-dihydroguanosine 5'-triphosphate + 5'-Deoxyadenosine + L-Methionine + Acceptor (R09394, EC 4.1.99.22). Catalysed by GTP 3',8-cyclase: moaA (BMEA_A0992).
2) (8S)-3',8-Cyclo-7,8-dihydroguanosine 5'-triphosphate => Precursor Z. (8S)-3',8-Cyclo-7,8-dihydroguanosine 5'-triphosphate + H2O <=> Precursor Z + Diphosphate (R11372, EC 4.6.1.17). Catalysed by cyclic pyranopterin monophosphate synthase: moaC (BMEA_A1186).
3) Precursor Z => Molybdopterin. Precursor Z + 2 Thiocarboxy-[sulfur-carrier protein] <=> Molybdopterin + 2 Sulfur-carrier protein (R09395, EC 2.8.1.12). Catalysed by molybdopterin synthase catalytic subunit: BMEA_A0732.
4) Molybdopterin => Adenylated molybdopterin. ATP + Molybdopterin <=> Diphosphate + Adenylated molybdopterin (R09726, EC 2.7.7.75). Catalysed by molybdopterin adenylyltransferase: BMEA_B0472.
5) Adenylated molybdopterin => Molybdoenzyme molybdenum cofactor. Adenylated molybdopterin + Molybdate <=> Molybdoenzyme molybdenum cofactor + AMP + H2O (R09735, EC 2.10.1.1). Catalysed by molybdopterin molybdotransferase: BMEA_A1187.

Further reactions
  GTP => 2,5-Diamino-6-(5-phospho-D-ribosylamino)pyrimidin-4(3H)-one. GTP + 4 H2O <=> Formate + 2,5-Diamino-6-(5-phospho-D-ribosylamino)pyrimidin-4(3H)-one + 2 Orthophosphate (R00425, EC 3.5.4.25). Catalysed by 3,4-dihydroxy 2-butanone 4-phosphate synthase / GTP cyclohydrolase II: ribB (BMEA_A0462).
  7,8-Dihydroneopterin 3'-triphosphate => 6-Pyruvoyltetrahydropterin. 7,8-Dihydroneopterin 3'-triphosphate <=> 6-Pyruvoyltetrahydropterin + Triphosphate (R04286, EC 4.2.3.12). Catalysed by 6-pyruvoyltetrahydropterin/6-carboxytetrahydropterin synthase: queD.
  7,8-Dihydroneopterin => 7,8-Dihydroxanthopterin. 7,8-Dihydroneopterin + Oxygen <=> 7,8-Dihydroxanthopterin + Formate + Glycolaldehyde (R11037, EC 1.13.11.81). Catalysed by 7,8-dihydroneopterin aldolase/epimerase/oxygenase: folB.
  7,8-Dihydroneopterin <=> 7,8-Dihydromonapterin (R11073, EC 5.1.99.8). Catalysed by 7,8-dihydroneopterin aldolase/epimerase/oxygenase: folB.
  Dihydrofolate <=> Folate. Dihydrofolate + NAD+ <=> Folate + NADH + H+ (R02235, EC 1.5.1.3). Catalysed by dihydrofolate reductase: BMEA_A1445.
  Folate => Tetrahydrofolate. Tetrahydrofolate + 2 NAD+ <=> Folate + 2 NADH + 2 H+ (R00937, EC 1.5.1.3). Catalysed by dihydrofolate reductase: BMEA_A1445.
  Tetrahydrofolate <=> THF-L-glutamate. ATP + Tetrahydrofolate + L-Glutamate <=> ADP + Orthophosphate + THF-L-glutamate (R00942, EC 6.3.2.17). Catalysed by dihydrofolate synthase / folylpolyglutamate synthase: folC.
  Folate => Tetrahydrofolate. Tetrahydrofolate + 2 NADP+ <=> Folate + 2 NADPH + 2 H+ (R00940, EC 1.5.1.3). Catalysed by dihydrofolate reductase: BMEA_A1445.
  Dihydrofolate <=> Folate. Dihydrofolate + NADP+ <=> Folate + NADPH + H+ (R02236, EC 1.5.1.3). Catalysed by dihydrofolate reductase: BMEA_A1445.
  4a-Hydroxytetrahydrobiopterin => Dihydrobiopterin. 4a-Hydroxytetrahydrobiopterin <=> Dihydrobiopterin + H2O (R04734, EC 4.2.1.96). Catalysed by 4a-hydroxytetrahydrobiopterin dehydratase: BMEA_A0085.
  7,8-Dihydrobiopterin => Tetrahydrobiopterin. Tetrahydrobiopterin + NADP+ <=> 7,8-Dihydrobiopterin + NADPH + H+ (R11765, EC 1.5.1.3). Catalysed by dihydrofolate reductase: BMEA_A1445.
  Molybdoenzyme molybdenum cofactor => Guanylyl molybdenum cofactor. Molybdoenzyme molybdenum cofactor + GTP <=> Guanylyl molybdenum cofactor + Diphosphate (R11581, EC 2.7.7.77). Catalysed by molybdenum cofactor guanylyltransferase: mobA (BMEA_A0991).
  Chorismate => 4-Amino-4-deoxychorismate. Chorismate + L-Glutamine <=> 4-Amino-4-deoxychorismate + L-Glutamate (R01716, EC 2.6.1.85). Catalysed by para-aminobenzoate synthetase component I: pabB (BMEA_B0084).
  4-Amino-4-deoxychorismate => 4-Aminobenzoate. 4-Amino-4-deoxychorismate <=> 4-Aminobenzoate + Pyruvate (R05553, EC 4.1.3.38). Catalysed by 4-amino-4-deoxychorismate lyase: BMEA_B0083.
  THF-polyglutamate <=> THF-polyglutamate. ATP + THF-polyglutamate(n) + L-Glutamate <=> ADP + Orthophosphate + THF-polyglutamate(n+1) (R04241, EC 6.3.2.17). Catalysed by dihydrofolate synthase / folylpolyglutamate synthase: folC.

Modules complete in this genome
  Tetrahydrofolate biosynthesis, GTP => THF (M00126)
  Molybdenum cofactor biosynthesis, GTP => molybdenum cofactor (M00880)
  PreQ1 biosynthesis, GTP => 7-Aminomethyl-7-deazaguanine (M00988)
